faecalibacterium_taiwanense (brovolia/bacmodel): phenylethylamine degradation I
Organism: Faecalibacterium taiwanense
18 reactions and 1 gene.

reaction | equation | compartment | EC | gene rule | PMID
Tryptamine:oxygen oxidoreductase(deaminating)(flavin-containing) | H2O + O2 + Tryptamine -> H2O2 + NH3 + Indoleacetaldehyde | cytosol | 1.4.3.4 | scaffold2_size492260_229 | -
Tyramine:oxygen oxidoreductase(deaminating)(flavin-containing) | H2O + O2 + Tyramine -> H2O2 + NH3 + 4-Hydroxyphenylacetaldehyde | cytosol | 1.4.3.4 | scaffold2_size492260_229 | -
Aminoacetone:oxygen oxidoreductase(deaminating)(flavin-containing) | H2O + O2 + Aminoacetone -> H2O2 + NH3 + 2-Oxopropanal | cytosol | 1.4.3.4 | scaffold2_size492260_229 | -
4-[(1R)-2-Amino-1-hydroxyethyl]-1,2-benzenediol:oxygen oxidoreductase(deaminating)(flavin-containing) | H2O + O2 + Arterenol -> H2O2 + NH3 + 3,4-Dihydroxymandelaldehyde | cytosol | 1.4.3.4 | scaffold2_size492260_229 | -
Phenethylamine:oxygen oxidoreductase (deaminating) | H2O + O2 + Phenethylamine -> H2O2 + NH3 + alpha-Tolualdehyde | cytosol | 1.4.3.4 | scaffold2_size492260_229 | -
5-Hydroxytryptamine:oxygen oxidoreductase(deaminating)(flavin-containing) | H2O + O2 + Serotonin -> H2O2 + NH3 + 5-Hydroxyindoleacetaldehyde | cytosol | 1.4.3.4 | scaffold2_size492260_229 | -
4-[(1R)-1-Hydroxy-2-(methylamino)ethyl]-1,2-benzenediol:oxygen oxidoreductase(deaminating)(flavin-containing) | H2O + O2 + L-Adrenaline -> H2O2 + 3,4-Dihydroxymandelaldehyde + Methanamine | cytosol | 1.4.3.4 | scaffold2_size492260_229 | -
N-Acetylputrescine:oxygen oxidoreductase(deaminating)(flavin-containing) | H2O + O2 + N-Acetylputrescine -> H2O2 + NH3 + N4-Acetylaminobutanal | cytosol | 1.4.3.4 | scaffold2_size492260_229 | -
4-(2-Aminoethyl)-1,2-benzenediol:oxygen oxidoreductase(deaminating)(flavin-containing) | H2O + O2 + Dopamine -> H2O2 + NH3 + Protocatechuatealdehyde | cytosol | 1.4.3.4 | scaffold2_size492260_229 | -
N-Methylhistamine:oxygen oxidoreductase (deaminating) (copper-containing) | H2O + O2 + 3-Methylhistamine -> H2O2 + NH3 + Methylimidazoleacetaldehyde | cytosol | 1.4.3.4 | scaffold2_size492260_229 | -
3-Methoxytyramine:oxygen oxidoreductase (deaminating) (copper-containing) | H2O + O2 + 3-Methoxytyramine -> H2O2 + NH3 + 3-Methoxy-4-hydroxyphenylacetaldehyde | cytosol | 1.4.3.4 | scaffold2_size492260_229 | -
L-Normetanephrine:oxygen oxidoreductase (deaminating) (copper-containing) | H2O + O2 + L-Normetanephrine -> H2O2 + NH3 + 3-Methoxy-4-hydroxyphenylglycolaldehyde | cytosol | 1.4.3.4 | scaffold2_size492260_229 | -
L-Metanephrine:oxygen oxidoreductase (deaminating) (flavin-containing) | H2O + O2 + L-Metanephrine -> H2O2 + Methanamine + 3-Methoxy-4-hydroxyphenylglycolaldehyde | cytosol | 1.4.3.4 | scaffold2_size492260_229 | -
3-Hydroxykynurenamine:oxygen oxidoreductase(deaminating)(flavin-containing) | O2 + 3-Hydroxykynurenamine -> H2O2 + NH3 + Quinoline-4,8-diol | cytosol | 1.4.3.4 | scaffold2_size492260_229 | -
5-Hydroxykynurenamine:oxygen oxidoreductase(deaminating)(flavin-containing) | O2 + 5-Hydroxykynurenamine -> H2O2 + NH3 + Quinoline-4,6-diol | cytosol | 1.4.3.4 | scaffold2_size492260_229 | -
didemethylcitalopram:oxygen oxidoreductase(deaminating)(flavin-containing) | H2O + O2 + Didemethylcitalopram -> H2O2 + NH3 + Citalopram aldehyde | cytosol | 1.4.3.4 | scaffold2_size492260_229 | -
Citalopram:oxygen oxidoreductase(deaminating)(flavin-containing) | H2O + O2 + Citalopram -> H2O2 + Citalopram aldehyde + (CH3)2NH | cytosol | 1.4.3.4 | scaffold2_size492260_229 | -
Demethylcitalopram:oxygen oxidoreductase(deaminating)(flavin-containing) | H2O + O2 + Demethylcitalopram -> H2O2 + Methanamine + Citalopram aldehyde | cytosol | 1.4.3.4 | scaffold2_size492260_229 | -